A KEGG organism pathway
Organism: Dechloromonas sp. TW-R-39-2 (Prokaryotes > Bacteria > Betaproteobacteria > Dechloromonas)
Derived from the reference map by orthology, which does not show that the pathway is active here.

Reaction sequence 1 (genes listed for only part of it):
1) GTP => Formamidopyrimidine nucleoside triphosphate. GTP + H2O <=> Formamidopyrimidine nucleoside triphosphate (R00428, EC 3.5.4.16). Catalysed by GTP cyclohydrolase IB: GBK02_04440, GBK02_06905.
2) Formamidopyrimidine nucleoside triphosphate => 2,5-Diaminopyrimidine nucleoside triphosphate. Formamidopyrimidine nucleoside triphosphate + H2O <=> 2,5-Diaminopyrimidine nucleoside triphosphate + Formate (R05046, EC 3.5.4.16). Catalysed by GTP cyclohydrolase IB: GBK02_04440, GBK02_06905.
3) 2,5-Diaminopyrimidine nucleoside triphosphate <=> 2,5-Diamino-6-(5'-triphosphoryl-3',4'-trihydroxy-2'-oxopentyl)-amino-4-oxopyrimidine (R05048, EC 3.5.4.16). Catalysed by GTP cyclohydrolase IB: GBK02_04440, GBK02_06905.
4) 2,5-Diamino-6-(5'-triphosphoryl-3',4'-trihydroxy-2'-oxopentyl)-amino-4-oxopyrimidine => 7,8-Dihydroneopterin 3'-triphosphate. 7,8-Dihydroneopterin 3'-triphosphate + H2O <=> 2,5-Diamino-6-(5'-triphosphoryl-3',4'-trihydroxy-2'-oxopentyl)-amino-4-oxopyrimidine (R04639, EC 3.5.4.16). Catalysed by GTP cyclohydrolase IB: GBK02_04440, GBK02_06905.
5) 7,8-Dihydroneopterin 3'-triphosphate => Dihydroneopterin phosphate. 7,8-Dihydroneopterin 3'-triphosphate + H2O <=> Dihydroneopterin phosphate + Diphosphate (R04638, EC 3.6.1.67). Catalysed by dihydroneopterin triphosphate diphosphatase: nudB (GBK02_05145).
6) Dihydroneopterin phosphate => 7,8-Dihydroneopterin. Reaction R04621. No gene is listed for this step.
7) 7,8-Dihydroneopterin => 6-(Hydroxymethyl)-7,8-dihydropterin. 7,8-Dihydroneopterin <=> Glycolaldehyde + 6-(Hydroxymethyl)-7,8-dihydropterin (R03504, EC 4.1.2.25). Catalysed by 7,8-dihydroneopterin aldolase/epimerase/oxygenase: GBK02_04695, GBK02_12130.
8) 6-(Hydroxymethyl)-7,8-dihydropterin => 6-Hydroxymethyl-7,8-dihydropterin diphosphate. ATP + 6-(Hydroxymethyl)-7,8-dihydropterin <=> AMP + 6-Hydroxymethyl-7,8-dihydropterin diphosphate (R03503, EC 2.7.6.3). Catalysed by 2-amino-4-hydroxy-6-hydroxymethyldihydropteridine diphosphokinase: folK (GBK02_06340).
9) From the product of step 7: 6-(Hydroxymethyl)-7,8-dihydropterin => Dihydropteroate. 6-(Hydroxymethyl)-7,8-dihydropterin + 4-Aminobenzoate <=> Dihydropteroate + H2O (R03066, EC 2.5.1.15). Catalysed by dihydropteroate synthase: folP (GBK02_13480).
10) From the product of step 8: 6-Hydroxymethyl-7,8-dihydropterin diphosphate => Dihydropteroate. 6-Hydroxymethyl-7,8-dihydropterin diphosphate + 4-Aminobenzoate <=> Diphosphate + Dihydropteroate (R03067, EC 2.5.1.15). Catalysed by dihydropteroate synthase: folP.
11) Dihydropteroate => Dihydrofolate. ATP + Dihydropteroate + L-Glutamate <=> ADP + Orthophosphate + Dihydrofolate (R02237, EC 6.3.2.12, 6.3.2.17). Catalysed by dihydrofolate synthase / folylpolyglutamate synthase: folC (GBK02_13680).
12) Dihydrofolate <=> Tetrahydrofolate. Tetrahydrofolate + NAD+ <=> Dihydrofolate + NADH + H+ (R00936, EC 1.5.1.3). Catalysed by dihydrofolate reductase: GBK02_04955, GBK02_12125. Alternatively: Tetrahydrofolate + NADP+ <=> Dihydrofolate + NADPH + H+ (R00939, EC 1.5.1.3). Catalysed by dihydrofolate reductase: GBK02_04955, GBK02_12125.

Reaction sequence 2:
1) GTP => Formamidopyrimidine nucleoside triphosphate. Reaction R00428 (GBK02_04440, GBK02_06905), as in step 1 of reaction sequence 1.
2) Formamidopyrimidine nucleoside triphosphate => 2,5-Diaminopyrimidine nucleoside triphosphate. Reaction R05046 (GBK02_04440, GBK02_06905), as in step 2 of reaction sequence 1.
3) 2,5-Diaminopyrimidine nucleoside triphosphate => 2,5-Diamino-6-(5'-triphosphoryl-3',4'-trihydroxy-2'-oxopentyl)-amino-4-oxopyrimidine. Reaction R05048 (GBK02_04440, GBK02_06905), as in step 3 of reaction sequence 1.
4) 2,5-Diamino-6-(5'-triphosphoryl-3',4'-trihydroxy-2'-oxopentyl)-amino-4-oxopyrimidine => 7,8-Dihydroneopterin 3'-triphosphate. Reaction R04639 (GBK02_04440, GBK02_06905), as in step 4 of reaction sequence 1.
5) 7,8-Dihydroneopterin 3'-triphosphate => 6-Carboxy-5,6,7,8-tetrahydropterin. 7,8-Dihydroneopterin 3'-triphosphate + H2O <=> 6-Carboxy-5,6,7,8-tetrahydropterin + Acetaldehyde + Triphosphate (R09959, EC 4.1.2.50). Catalysed by 6-pyruvoyltetrahydropterin/6-carboxytetrahydropterin synthase: queD (GBK02_13775).
6) 6-Carboxy-5,6,7,8-tetrahydropterin => 7-Carboxy-7-carbaguanine. 6-Carboxy-5,6,7,8-tetrahydropterin <=> 7-Carboxy-7-carbaguanine + Ammonia (R10002, EC 4.3.99.3). Catalysed by 7-carboxy-7-deazaguanine synthase: queE (GBK02_01135).
7) 7-Carboxy-7-carbaguanine => 7-Cyano-7-carbaguanine. 2 ATP + Ammonia + 7-Carboxy-7-carbaguanine <=> 2 AMP + 2 Diphosphate + 7-Cyano-7-carbaguanine (R09978, EC 6.3.4.20). Catalysed by 7-cyano-7-deazaguanine synthase: queC (GBK02_01120).
8) 7-Cyano-7-carbaguanine => 7-Aminomethyl-7-carbaguanine. 7-Aminomethyl-7-carbaguanine + 2 NADP+ <=> 7-Cyano-7-carbaguanine + 2 NADPH + 2 H+ (R07605, EC 1.7.1.13). Catalysed by 7-cyano-7-deazaguanine reductase: queF (GBK02_07080).

Reaction sequence 3:
1) GTP => (8S)-3',8-Cyclo-7,8-dihydroguanosine 5'-triphosphate. GTP + S-Adenosyl-L-methionine + Reduced acceptor <=> (8S)-3',8-Cyclo-7,8-dihydroguanosine 5'-triphosphate + 5'-Deoxyadenosine + L-Methionine + Acceptor (R09394, EC 4.1.99.22). Catalysed by GTP 3',8-cyclase: moaA (GBK02_09920).
2) (8S)-3',8-Cyclo-7,8-dihydroguanosine 5'-triphosphate => Precursor Z. (8S)-3',8-Cyclo-7,8-dihydroguanosine 5'-triphosphate + H2O <=> Precursor Z + Diphosphate (R11372, EC 4.6.1.17). Catalysed by cyclic pyranopterin monophosphate synthase: moaC (GBK02_06735).
3) Precursor Z => Molybdopterin. Precursor Z + 2 Thiocarboxy-[sulfur-carrier protein] <=> Molybdopterin + 2 Sulfur-carrier protein (R09395, EC 2.8.1.12). Catalysed by molybdopterin synthase catalytic subunit: moaE (GBK02_08850).
4) Molybdopterin => Adenylated molybdopterin. ATP + Molybdopterin <=> Diphosphate + Adenylated molybdopterin (R09726, EC 2.7.7.75). Catalysed by molybdopterin adenylyltransferase: GBK02_04975.
5) Adenylated molybdopterin => Molybdoenzyme molybdenum cofactor. Adenylated molybdopterin + Molybdate <=> Molybdoenzyme molybdenum cofactor + AMP + H2O (R09735, EC 2.10.1.1). Catalysed by molybdopterin molybdotransferase: GBK02_00330, GBK02_11590.

Further reactions:
GTP => 2,5-Diamino-6-(5-phospho-D-ribosylamino)pyrimidin-4(3H)-one. GTP + 4 H2O <=> Formate + 2,5-Diamino-6-(5-phospho-D-ribosylamino)pyrimidin-4(3H)-one + 2 Orthophosphate (R00425, EC 3.5.4.25). Catalysed by 3,4-dihydroxy 2-butanone 4-phosphate synthase / GTP cyclohydrolase II: ribB (GBK02_16555).
7,8-Dihydroneopterin 3'-triphosphate => 6-Pyruvoyltetrahydropterin. 7,8-Dihydroneopterin 3'-triphosphate <=> 6-Pyruvoyltetrahydropterin + Triphosphate (R04286, EC 4.2.3.12). Catalysed by 6-pyruvoyltetrahydropterin/6-carboxytetrahydropterin synthase: queD.
7,8-Dihydroneopterin => 7,8-Dihydroxanthopterin. 7,8-Dihydroneopterin + Oxygen <=> 7,8-Dihydroxanthopterin + Formate + Glycolaldehyde (R11037, EC 1.13.11.81). Catalysed by 7,8-dihydroneopterin aldolase/epimerase/oxygenase: GBK02_04695, GBK02_12130.
7,8-Dihydroneopterin <=> 7,8-Dihydromonapterin (R11073, EC 5.1.99.8). Catalysed by 7,8-dihydroneopterin aldolase/epimerase/oxygenase: GBK02_04695, GBK02_12130.
Dihydrofolate <=> Folate. Dihydrofolate + NAD+ <=> Folate + NADH + H+ (R02235, EC 1.5.1.3). Catalysed by dihydrofolate reductase: GBK02_04955, GBK02_12125.
Folate => Tetrahydrofolate. Tetrahydrofolate + 2 NAD+ <=> Folate + 2 NADH + 2 H+ (R00937, EC 1.5.1.3). Catalysed by dihydrofolate reductase: GBK02_04955, GBK02_12125.
Tetrahydrofolate <=> THF-L-glutamate. ATP + Tetrahydrofolate + L-Glutamate <=> ADP + Orthophosphate + THF-L-glutamate (R00942, EC 6.3.2.17). Catalysed by dihydrofolate synthase / folylpolyglutamate synthase: folC.
Folate => Tetrahydrofolate. Tetrahydrofolate + 2 NADP+ <=> Folate + 2 NADPH + 2 H+ (R00940, EC 1.5.1.3). Catalysed by dihydrofolate reductase: GBK02_04955, GBK02_12125.
Dihydrofolate <=> Folate. Dihydrofolate + NADP+ <=> Folate + NADPH + H+ (R02236, EC 1.5.1.3). Catalysed by dihydrofolate reductase: GBK02_04955, GBK02_12125.
7,8-Dihydrobiopterin => Tetrahydrobiopterin. Tetrahydrobiopterin + NADP+ <=> 7,8-Dihydrobiopterin + NADPH + H+ (R11765, EC 1.5.1.3). Catalysed by dihydrofolate reductase: GBK02_04955, GBK02_12125.
Molybdoenzyme molybdenum cofactor => Guanylyl molybdenum cofactor. Molybdoenzyme molybdenum cofactor + GTP <=> Guanylyl molybdenum cofactor + Diphosphate (R11581, EC 2.7.7.77). Catalysed by molybdenum cofactor guanylyltransferase: mobA (GBK02_00415).
Molybdoenzyme molybdenum cofactor => Cytidylyl molybdenum cofactor. Molybdoenzyme molybdenum cofactor + CTP <=> Cytidylyl molybdenum cofactor + Diphosphate (R11582, EC 2.7.7.76). Catalysed by molybdenum cofactor cytidylyltransferase: GBK02_08405.
Chorismate => 4-Amino-4-deoxychorismate. Chorismate + L-Glutamine <=> 4-Amino-4-deoxychorismate + L-Glutamate (R01716, EC 2.6.1.85). Catalysed by para-aminobenzoate synthetase / 4-amino-4-deoxychorismate lyase: pabB (GBK02_06750).
4-Amino-4-deoxychorismate => 4-Aminobenzoate. 4-Amino-4-deoxychorismate <=> 4-Aminobenzoate + Pyruvate (R05553, EC 4.1.3.38). Catalysed by para-aminobenzoate synthetase / 4-amino-4-deoxychorismate lyase: pabB.
THF-polyglutamate <=> THF-polyglutamate. ATP + THF-polyglutamate(n) + L-Glutamate <=> ADP + Orthophosphate + THF-polyglutamate(n+1) (R04241, EC 6.3.2.17). Catalysed by dihydrofolate synthase / folylpolyglutamate synthase: folC.

The pathway described above: Folate biosynthesis - Dechloromonas sp. TW-R-39-2
KEGG pathway dech00790
Class: Metabolism > Metabolism of cofactors and vitamins

Modules complete in this genome:
Tetrahydrofolate biosynthesis, GTP => THF (M00126)
Molybdenum cofactor biosynthesis, GTP => molybdenum cofactor (M00880)
PreQ1 biosynthesis, GTP => 7-Aminomethyl-7-deazaguanine (M00988)
